One subsystem of AGORA2 Streptococcus mutans ATCC 25175, a genome-scale metabolic model of Streptococcus mutans ATCC 25175, version 2.01: 4 reactions and 4 genes.

1. glucosyltransferase III (LPS core synthesis), EC 2.4.1.-
   glucosyl-galactosyl-glucosyl-inner core oligosaccharide lipid A + UDPglucose → glucosyl-glucosyl-galactosyl-glucosyl-inner core oligosaccharide lipid A + proton + UDP  (cytosol)
   Genes: g.31498.CDS.559

2. Glucosyltransferase IV, reversible, EC 2.4.1.-
   hydrogenphosphate + Sucrose ⇌ D-Fructose + D-Glucose 1-phosphate  (cytosol)
   Genes: g.31498.CDS.427

3. 3-deoxy-manno-octulosonate cytidylyltransferase, EC 2.7.7.38
   CTP + 3-Deoxy-D-manno-2-octulosonate → CMP-3-deoxy-D-manno-octulosonate + Diphosphate  (cytosol)
   Genes: g.31498.CDS.1766

4. dTDP-4-dehydrorhamnose reductase, reversible, EC 1.1.1.133
   dTDP-4-dehydro-6-deoxy-L-mannose(2-) + proton + Nicotinamide adenine dinucleotide phosphate - reduced ⇌ dTDP-L-rhamnose + Nicotinamide adenine dinucleotide phosphate  (cytosol)
   Genes: g.31498.CDS.178 or g.31498.CDS.178

Subsystem: Lipopolysaccharide biosynthesis